TBepi3475_SEED_model (celawson87/reverseEcology): Transport
Organism: an organism or community that the file does not name
53 reactions and 42 genes.
The model file names no subsystems; reactions are grouped by the subsystem or pathway that their identifiers have in BiGG, VMH, KEGG or MetaCyc, so a group may be only a fragment of its pathway.

reaction | equation | compartment | EC | gene rule | PMID
rxn05536_c0: Dipeptide transport via ABC system (met-ala) | ATP [cytosol_0] + H2O [cytosol_0] + met-L-ala-L [extracellular_0] => H+ [cytosol_0] + Phosphate [cytosol_0] + ADP [cytosol_0] + met-L-ala-L [cytosol_0] | several | 3.A.1.5.- | TBepi3475_CDS_383 or TBepi3475_CDS_309 or TBepi3475_CDS_381 | -
rxn05168_c0: L-Valine-ABC transport | ATP [cytosol_0] + H2O [cytosol_0] + L-Valine [extracellular_0] => H+ [cytosol_0] + Phosphate [cytosol_0] + ADP [cytosol_0] + L-Valine [cytosol_0] | several | 3.6.3.22 | TBepi3475_CDS_332 or (TBepi3475_CDS_198 or TBepi3475_CDS_199) or TBepi3475_CDS_197 | -
rxn05544_c0: Dipeptide transport via ABC system (ala-leu) | ATP [cytosol_0] + H2O [cytosol_0] + Ala-Leu [extracellular_0] => H+ [cytosol_0] + Phosphate [cytosol_0] + ADP [cytosol_0] + Ala-Leu [cytosol_0] | several | 3.6.3.23, 3.A.1.5.- | TBepi3475_CDS_383 or TBepi3475_CDS_309 or TBepi3475_CDS_381 | -
rxn12848_c0: Gly-Cys ABC transporters | ATP [cytosol_0] + Gly-Cys [extracellular_0] + H2O [cytosol_0] => Gly-Cys [cytosol_0] + Phosphate [cytosol_0] + ADP [cytosol_0] | several | 3.A.1.5.- | TBepi3475_CDS_383 or TBepi3475_CDS_309 or TBepi3475_CDS_381 | -
rxn10125_c0: NAD(P) transhydrogenase | 2 H+ [extracellular_0] + NADP [cytosol_0] + NADH [cytosol_0] <=> 2 H+ [cytosol_0] + NAD [cytosol_0] + NADPH [cytosol_0] | several | 1.6.1.1 | TBepi3475_CDS_532 and (TBepi3475_CDS_530 or TBepi3475_CDS_531) | -
rxn05187_c0: Vitamin ABC transport | ATP [cytosol_0] + H2O [cytosol_0] + Vitamin B12 [extracellular_0] => H+ [cytosol_0] + Phosphate [cytosol_0] + Vitamin B12 [cytosol_0] + ADP [cytosol_0] | several | - | unknown genes and TBepi3475_CDS_717 | -
rxn10806_c0: cytochrome oxidase bd (menaquinol-8: 2 protons) | 2 H+ [cytosol_0] + 0.5 O2 [cytosol_0] + Menaquinol 8 [cytosol_0] => 2 H+ [extracellular_0] + H2O [cytosol_0] + Menaquinone 8 [cytosol_0] | several | - | TBepi3475_CDS_795 or TBepi3475_CDS_794 | -
rxn12851_c0: Gly-Try ABC transporters | ATP [cytosol_0] + H2O [cytosol_0] + Gly-Tyr [extracellular_0] => Phosphate [cytosol_0] + ADP [cytosol_0] + Gly-Tyr [cytosol_0] | several | 3.A.1.5.- | TBepi3475_CDS_383 or TBepi3475_CDS_309 or TBepi3475_CDS_381 | -
rxn10122_c0: NADH dehydrogenase (ubiquinone-8 & 3.5 protons) | 4.5 H+ [cytosol_0] + Ubiquinone-8 [cytosol_0] + NADH [cytosol_0] <=> 3.5 H+ [extracellular_0] + Ubiquinol-8 [cytosol_0] + NAD [cytosol_0] | several | 1.6.5.3 | TBepi3475_CDS_728 and TBepi3475_CDS_727 and TBepi3475_CDS_729 and TBepi3475_CDS_725 and (TBepi3475_CDS_735 or TBepi3475_CDS_734) and TBepi3475_CDS_731 and TBepi3475_CDS_738 and TBepi3475_CDS_730 and TBepi3475_CDS_726 and TBepi3475_CDS_733 and TBepi3475_CDS_732 and TBepi3475_CDS_737 and TBepi3475_CDS_739 and TBepi3475_CDS_736 | -
rxn05175_c0: Spermidine-ABC transport | ATP [cytosol_0] + H2O [cytosol_0] + Spermidine [extracellular_0] => H+ [cytosol_0] + Phosphate [cytosol_0] + Spermidine [cytosol_0] + ADP [cytosol_0] | several | 3.6.3.31 | unknown gene and TBepi3475_CDS_210 and unknown genes | -
rxn05158_c0: sn-Glycerol ABC transport | ATP [cytosol_0] + Glycerol-3-phosphate [extracellular_0] + H2O [cytosol_0] => H+ [cytosol_0] + Glycerol-3-phosphate [cytosol_0] + Phosphate [cytosol_0] + ADP [cytosol_0] | several | 3.6.3.20, 7.6.2.j | TBepi3475_CDS_166 | -
rxn05596_c0: potassium transport out via proton antiport | H+ [extracellular_0] + K+ [cytosol_0] <=> H+ [cytosol_0] + K+ [extracellular_0] | several | 2.A.37.-.- | TBepi3475_CDS_271 or TBepi3475_CDS_270 | -
rxn05539_c0: Dipeptide transport via ABC system (cgly) | ATP [cytosol_0] + H2O [cytosol_0] + Cys-Gly [extracellular_0] => H+ [cytosol_0] + Phosphate [cytosol_0] + ADP [cytosol_0] + Cys-Gly [cytosol_0] | several | 3.6.3.23, 3.A.1.5.- | TBepi3475_CDS_383 or TBepi3475_CDS_309 or TBepi3475_CDS_381 | -
rxn05541_c0: Dipeptide transport via ABC system (ala-glu) | ATP [cytosol_0] + H2O [cytosol_0] + ala-L-glu-L [extracellular_0] => H+ [cytosol_0] + Phosphate [cytosol_0] + ADP [cytosol_0] + ala-L-glu-L [cytosol_0] | several | 3.A.1.5.- | TBepi3475_CDS_383 or TBepi3475_CDS_309 or TBepi3475_CDS_381 | -
rxn05537_c0: Dipeptide transport via ABC system (gly-asp) | gly-asp-L [extracellular_0] + ATP [cytosol_0] + H2O [cytosol_0] => H+ [cytosol_0] + gly-asp-L [cytosol_0] + Phosphate [cytosol_0] + ADP [cytosol_0] | several | 3.6.3.23 | TBepi3475_CDS_383 or TBepi3475_CDS_309 or TBepi3475_CDS_381 | -
rxn10113_c0: cytochrome oxidase bo3 (ubiquinol-8: 2.5 protons) | 2.5 H+ [cytosol_0] + Ubiquinol-8 [cytosol_0] + 0.5 O2 [cytosol_0] => 2.5 H+ [extracellular_0] + H2O [cytosol_0] + Ubiquinone-8 [cytosol_0] | several | - | unknown genes and (TBepi3475_CDS_795 or TBepi3475_CDS_794) and unknown genes | -
rxn10043_c0: cytochrome-c oxidase (H+/e- = 2) | 6 H+ [cytosol_0] + 2 Cytochrome c2+ [cytosol_0] + 0.5 O2 [cytosol_0] <=> 4 H+ [extracellular_0] + H2O [cytosol_0] + 2 Cytochrome c3+ [cytosol_0] | several | 1.9.3.1 | unknown genes and TBepi3475_CDS_901 and TBepi3475_CDS_509 | -
rxn05543_c0: Dipeptide transport via ABC system (ala-his) | ATP [cytosol_0] + H2O [cytosol_0] + Ala-His [extracellular_0] => H+ [cytosol_0] + Phosphate [cytosol_0] + Ala-His [cytosol_0] + ADP [cytosol_0] | several | 3.6.3.23, 3.A.1.5.- | TBepi3475_CDS_383 or TBepi3475_CDS_309 or TBepi3475_CDS_381 | -
rxn12849_c0: Gly-Leu ABC transporters | ATP [cytosol_0] + Gly-Leu [extracellular_0] + H2O [cytosol_0] => Gly-Leu [cytosol_0] + Phosphate [cytosol_0] + ADP [cytosol_0] | several | 3.A.1.5.- | TBepi3475_CDS_383 or TBepi3475_CDS_309 or TBepi3475_CDS_381 | -
rxn05533_c0: Dipeptide transport via ABC system (ala-asp) | ATP [cytosol_0] + H2O [cytosol_0] + ala-L-asp-L [extracellular_0] => H+ [cytosol_0] + Phosphate [cytosol_0] + ADP [cytosol_0] + ala-L-asp-L [cytosol_0] | several | 3.6.3.23, 3.A.1.5.- | TBepi3475_CDS_383 or TBepi3475_CDS_309 or TBepi3475_CDS_381 | -
rxn05540_c0: Dipeptide transport via ABC system (ala-gln) | ATP [cytosol_0] + H2O [cytosol_0] + Ala-Gln [extracellular_0] => H+ [cytosol_0] + Phosphate [cytosol_0] + ADP [cytosol_0] + Ala-Gln [cytosol_0] | several | 3.6.3.23, 3.A.1.5.- | TBepi3475_CDS_383 or TBepi3475_CDS_309 or TBepi3475_CDS_381 | -
rxn05179_c0: L-Isoleucine-ABC transport | ATP [cytosol_0] + H2O [cytosol_0] + L-Isoleucine [extracellular_0] => H+ [cytosol_0] + Phosphate [cytosol_0] + ADP [cytosol_0] + L-Isoleucine [cytosol_0] | several | 3.6.3.22 | TBepi3475_CDS_332 or (TBepi3475_CDS_198 or TBepi3475_CDS_199) or TBepi3475_CDS_197 | -
rxn05466_c0: Ammonia transport via diffusion | NH3 [extracellular_0] <=> NH3 [cytosol_0] | several | - | TBepi3475_CDS_89 | -
rxn05161_c0: L-Leucine-ABC transport | ATP [cytosol_0] + H2O [cytosol_0] + L-Leucine [extracellular_0] => H+ [cytosol_0] + Phosphate [cytosol_0] + ADP [cytosol_0] + L-Leucine [cytosol_0] | several | 3.6.3.22 | TBepi3475_CDS_332 or (TBepi3475_CDS_198 or TBepi3475_CDS_199) or TBepi3475_CDS_197 | -
rxn05201_c0: Hypoxanthine ion-coupled transport | HYXN [extracellular_0] + H+ [extracellular_0] <=> HYXN [cytosol_0] + H+ [cytosol_0] | several | - | TBepi3475_CDS_809 | -
rxn05555_c0: iron (II) transport via ABC system | ATP [cytosol_0] + H2O [cytosol_0] + Fe2+ [extracellular_0] => H+ [cytosol_0] + Phosphate [cytosol_0] + Fe2+ [cytosol_0] + ADP [cytosol_0] | several | - | unknown gene | -
rxn10473_c0: chlorideion transport out via diffusion | Cl- [extracellular_0] <=> Cl- [cytosol_0] | several | - | unknown gene | -
rxn05223_c0: Biotin ABC transporter | ATP [cytosol_0] + H2O [cytosol_0] + BIOT [extracellular_0] => H+ [cytosol_0] + Phosphate [cytosol_0] + BIOT [cytosol_0] + ADP [cytosol_0] | several | - | TBepi3475_CDS_741 | -
rxn05534_c0: Dipeptide transport via ABC system (gly-glu) | ATP [cytosol_0] + H2O [cytosol_0] + gly-glu-L [extracellular_0] => H+ [cytosol_0] + Phosphate [cytosol_0] + gly-glu-L [cytosol_0] + ADP [cytosol_0] | several | - | TBepi3475_CDS_383 or TBepi3475_CDS_309 or TBepi3475_CDS_381 | -
rxn05618_c0: manganese transport in via proton symport | H+ [extracellular_0] + Mn2+ [extracellular_0] => H+ [cytosol_0] + Mn2+ [cytosol_0] | several | 2.A.55.-.- | TBepi3475_CDS_345 | -
rxn05547_c0: Dipeptide transport via ABC system (gly-gln) | ATP [cytosol_0] + H2O [cytosol_0] + Gly-Gln [extracellular_0] => H+ [cytosol_0] + Phosphate [cytosol_0] + ADP [cytosol_0] + Gly-Gln [cytosol_0] | several | 3.6.3.23, 3.A.1.5.- | TBepi3475_CDS_383 or TBepi3475_CDS_309 or TBepi3475_CDS_381 | -
rxn05546_c0: Dipeptide transport via ABC system (gly-asn) | gly-asn-L [extracellular_0] + ATP [cytosol_0] + H2O [cytosol_0] => H+ [cytosol_0] + gly-asn-L [cytosol_0] + Phosphate [cytosol_0] + ADP [cytosol_0] | several | 3.A.1.5.- | TBepi3475_CDS_383 or TBepi3475_CDS_309 or TBepi3475_CDS_381 | -
rxn05527_c0: cytosine transport in via proton symport | Cytosine [extracellular_0] + H+ [extracellular_0] <=> Cytosine [cytosol_0] + H+ [cytosol_0] | several | - | TBepi3475_CDS_721 | -
rxn05174_c0: Nickel-ABC transport | Ni2+ [extracellular_0] + ATP [cytosol_0] + H2O [cytosol_0] => Ni2+ [cytosol_0] + H+ [cytosol_0] + Phosphate [cytosol_0] + ADP [cytosol_0] | several | 3.6.3.24, 7.2.2.i | TBepi3475_CDS_526 | -
rxn05651_c0: sulfate transport in via proton symport | H+ [extracellular_0] + Sulfate [extracellular_0] <=> H+ [cytosol_0] + Sulfate [cytosol_0] | several | 2.A.53.-.- | unknown gene | -
rxn05542_c0: Dipeptide transport via ABC system (ala-gly) | ATP [cytosol_0] + H2O [cytosol_0] + L-alanylglycine [extracellular_0] => H+ [cytosol_0] + Phosphate [cytosol_0] + L-alanylglycine [cytosol_0] + ADP [cytosol_0] | several | 3.6.3.23, 3.A.1.5.- | TBepi3475_CDS_383 or TBepi3475_CDS_309 or TBepi3475_CDS_381 | -
rxn10147_c0: Cob(1)alamin transport via ABC system | ATP [cytosol_0] + H2O [cytosol_0] + Cbl [extracellular_0] => H+ [cytosol_0] + Phosphate [cytosol_0] + Cbl [cytosol_0] + ADP [cytosol_0] | several | 3.6.3.33 | unknown genes and TBepi3475_CDS_717 | -
rxn09657_c0: Thiamine transport in via proton symport | H+ [extracellular_0] + Thiamin [extracellular_0] <=> H+ [cytosol_0] + Thiamin [cytosol_0] | several | - | TBepi3475_CDS_721 | -
rxn05535_c0: Dipeptide transport via ABC system (gly-met) | ATP [cytosol_0] + Gly-Met [extracellular_0] + H2O [cytosol_0] => H+ [cytosol_0] + Gly-Met [cytosol_0] + Phosphate [cytosol_0] + ADP [cytosol_0] | several | 3.6.3.23, 3.A.1.5.- | TBepi3475_CDS_383 or TBepi3475_CDS_309 or TBepi3475_CDS_381 | -
rxn05197_c0: Uracil ion-coupled transport | Uracil [extracellular_0] + H+ [extracellular_0] <=> Uracil [cytosol_0] + H+ [cytosol_0] | several | 2.A.40.-.- | TBepi3475_CDS_721 | -
rxn05167_c0: D-Xylose-ABC transport | Xylose [extracellular_0] + ATP [cytosol_0] + H2O [cytosol_0] => Xylose [cytosol_0] + H+ [cytosol_0] + Phosphate [cytosol_0] + ADP [cytosol_0] | several | - | TBepi3475_CDS_642 and unknown gene and TBepi3475_CDS_643 | -
rxn12850_c0: Gly-Phe ABC transporters | Gly-Phe [extracellular_0] + ATP [cytosol_0] + H2O [cytosol_0] => Gly-Phe [cytosol_0] + Phosphate [cytosol_0] + ADP [cytosol_0] | several | 3.A.1.5.- | TBepi3475_CDS_383 or TBepi3475_CDS_309 or TBepi3475_CDS_381 | -
rxn05667_c0: Urea transport via facilitate diffusion | Urea [extracellular_0] <=> Urea [cytosol_0] | several | - | unknown gene | -
rxn05163_c0: Putrescine-ABC transport | Putrescine [extracellular_0] + ATP [cytosol_0] + H2O [cytosol_0] => H+ [cytosol_0] + Putrescine [cytosol_0] + Phosphate [cytosol_0] + ADP [cytosol_0] | several | 3.6.3.31 | unknown gene and TBepi3475_CDS_210 and unknown genes | -
rxn05515_c0: Cobalamin uptake in via ABC transport | ATP [cytosol_0] + H2O [cytosol_0] + Vitamin B12r [extracellular_0] => H+ [cytosol_0] + Phosphate [cytosol_0] + Vitamin B12r [cytosol_0] + ADP [cytosol_0] | several | 3.6.3.33 | unknown genes and TBepi3475_CDS_717 | -
rxn05545_c0: Dipeptide transport via ABC system (ala-thr) | ATP [cytosol_0] + H2O [cytosol_0] + ala-L-Thr-L [extracellular_0] => H+ [cytosol_0] + Phosphate [cytosol_0] + ala-L-Thr-L [cytosol_0] + ADP [cytosol_0] | several | 3.A.1.5.- | TBepi3475_CDS_383 or TBepi3475_CDS_309 or TBepi3475_CDS_381 | -
rxn05538_c0: Dipeptide transport via ABC system (gly-pro-L) | ATP [cytosol_0] + gly-pro-L [extracellular_0] + H2O [cytosol_0] => H+ [cytosol_0] + gly-pro-L [cytosol_0] + Phosphate [cytosol_0] + ADP [cytosol_0] | several | 3.A.1.5.- | TBepi3475_CDS_383 or TBepi3475_CDS_309 or TBepi3475_CDS_381 | -
rxn05682_c0: allantoin transport in via proton symport | Allantoin [extracellular_0] + H+ [extracellular_0] <=> Allantoin [cytosol_0] + H+ [cytosol_0] | several | - | TBepi3475_CDS_721 | -
rxn10571_c0: magnesium transport via ABC system | ATP [cytosol_0] + H2O [cytosol_0] + Mg [extracellular_0] => H+ [cytosol_0] + Phosphate [cytosol_0] + ADP [cytosol_0] + Mg [cytosol_0] | several | 3.6.3.2, 7.2.2.m | unknown gene | -
rxn05195_c0: Fe3+-ABC transport | fe3 [extracellular_0] + ATP [cytosol_0] + H2O [cytosol_0] => fe3 [cytosol_0] + H+ [cytosol_0] + Phosphate [cytosol_0] + ADP [cytosol_0] | several | 3.6.3.30, 7.2.2.e | unknown gene | -
rxn05319_c0: H2Ot5 | H2O [cytosol_0] => H2O [extracellular_0] | several | - | unknown gene | -
rxn05467_c0: CO2 transport via diffusion | CO2 [extracellular_0] <=> CO2 [cytosol_0] | several | - | unknown gene | -
rxn05468_c0: O2 transport via diffusion | O2 [extracellular_0] <=> O2 [cytosol_0] | several | - | unknown gene | -